Metabolic pathways - Microcystis sp. BLCC-F210 (part 3 of 4)
KEGG pathway mibl01100
Organism: Microcystis sp. BLCC-F210 (Prokaryotes > Bacteria > Cyanobacteriota > Microcystis)
Projected from a reference pathway through KEGG orthologs, so not all of it need apply to this organism.
Only part of this genome's gene assignments is listed here.

C1-unit interconversion, prokaryotes (module M00140, partly present):
(3) 5,10-Methenyltetrahydrofolate <=> 10-Formyltetrahydrofolate. 5,10-Methenyltetrahydrofolate + H2O <=> 10-Formyltetrahydrofolate + H+ (R01655, EC 3.5.4.9). Catalysed by methylenetetrahydrofolate dehydrogenase (NADP+) / methenyltetrahydrofolate cyclohydrolase: folD.
(4) 10-Formyltetrahydrofolate <=> Tetrahydrofolate. Reaction R00943.

NAD biosynthesis, aspartate => quinolinate => NAD (module M00115, partly present):
(1) L-Aspartate <=> Iminoaspartate. L-Aspartate + Oxygen <=> Iminoaspartate + Hydrogen peroxide (R00481, EC 1.4.3.16). Catalysed by L-aspartate oxidase: nadB (ACE3JL_01190).
(2) Iminoaspartate <=> Quinolinate. Quinolinate + 2 H2O + Orthophosphate <=> Iminoaspartate + Glycerone phosphate (R04292, EC 2.5.1.72). Catalysed by quinolinate synthase: nadA (ACE3JL_00775).
(3) Quinolinate <=> Nicotinate D-ribonucleotide. Nicotinate D-ribonucleotide + Diphosphate + CO2 <=> Quinolinate + 5-Phospho-alpha-D-ribose 1-diphosphate (R03348, EC 2.4.2.19). Catalysed by nicotinate-nucleotide pyrophosphorylase (carboxylating): nadC (ACE3JL_06810).
(4) Nicotinate D-ribonucleotide <=> Deamino-NAD+. Reaction R03005.
(5) Deamino-NAD+ <=> NAD+. Reaction R00189 or R00257.

Methionine degradation (module M00035, partly present):
(1) L-Methionine <=> S-Adenosyl-L-methionine. Orthophosphate + Diphosphate + S-Adenosyl-L-methionine <=> ATP + L-Methionine + H2O (R00177, EC 2.5.1.6). Catalysed by S-adenosylmethionine synthetase: metK (ACE3JL_03475).
(2) S-Adenosyl-L-methionine <=> S-Adenosyl-L-homocysteine. Reaction R04858.
(3) S-Adenosyl-L-homocysteine <=> L-Homocysteine. S-Adenosyl-L-homocysteine + H2O <=> Adenosine + L-Homocysteine (R00192, EC 3.13.2.1). Catalysed by adenosylhomocysteinase: ahcY (ACE3JL_13700).
(4) L-Serine + L-Homocysteine <=> L-Cystathionine. Reaction R01290.

Polyamine biosynthesis, arginine => agmatine => putrescine => spermidine (module M00133, partly present):
(1) L-Arginine <=> Agmatine. L-Arginine <=> Agmatine + CO2 (R00566, EC 4.1.1.19). Catalysed by arginine decarboxylase: speA (ACE3JL_05265).
(2) Agmatine <=> Putrescine. Reaction R01157.
(3) New starting compound: S-Adenosyl-L-methionine <=> S-Adenosylmethioninamine. S-Adenosyl-L-methionine + H+ <=> S-Adenosylmethioninamine + CO2 (R00178, EC 4.1.1.50). Catalysed by S-adenosylmethionine decarboxylase: speD (ACE3JL_10225).
(4) S-Adenosylmethioninamine + Putrescine <=> Spermidine. Reaction R01920.

Further reactions:
- 3-Oxohexanoyl-CoA <=> Butanoyl-CoA + Acetyl-CoA. Acetyl-CoA + Butanoyl-CoA <=> CoA + 3-Oxohexanoyl-CoA (R01177, EC 2.3.1.9). Catalysed by acetyl-CoA C-acetyltransferase: phaA (ACE3JL_05575).
- Acetoacetyl-CoA <=> Acetyl-CoA. 2 Acetyl-CoA <=> CoA + Acetoacetyl-CoA (R00238, EC 2.3.1.9). Catalysed by acetyl-CoA C-acetyltransferase: phaA.
- Acetyl-CoA <=> Malonyl-CoA. ATP + Acetyl-CoA + HCO3- <=> ADP + Orthophosphate + Malonyl-CoA (R00742, EC 6.4.1.2). Catalysed by acetyl-CoA carboxylase, biotin carboxylase subunit: accC (ACE3JL_11810); acetyl-CoA carboxylase carboxyl transferase subunit beta: accD (ACE3JL_18505); acetyl-CoA carboxylase biotin carboxyl carrier protein: accB (ACE3JL_16965).
- Fumarate <=> (S)-Malate. (S)-Malate <=> Fumarate + H2O (R01082, EC 4.2.1.2). Catalysed by fumarate hydratase, class II: fumC (ACE3JL_03905).
- (3S)-Citramalyl-CoA <=> Acetyl-CoA + Pyruvate (R00237, EC 4.1.3.25). Catalysed by (S)-citramalyl-CoA lyase: ripC (ACE3JL_09855).
- Acetaldehyde <=> Acetyl-CoA. Acetaldehyde + CoA + NAD+ <=> Acetyl-CoA + NADH + H+ (R00228, EC 1.2.1.10). Catalysed by acetaldehyde dehydrogenase / alcohol dehydrogenase: adhE (ACE3JL_19890).
- 2-Oxoglutarate <=> L-Glutamate. L-Glutamate + NADP+ + H2O <=> 2-Oxoglutarate + Ammonia + NADPH + H+ (R00248, EC 1.4.1.13). Catalysed by glutamate synthase (NADPH) small chain: ACE3JL_01900.
- 7,8-Dihydroneopterin <=> 6-(Hydroxymethyl)-7,8-dihydropterin. 7,8-Dihydroneopterin <=> Glycolaldehyde + 6-(Hydroxymethyl)-7,8-dihydropterin (R03504, EC 4.1.2.25). Catalysed by 7,8-dihydroneopterin aldolase/epimerase/oxygenase: folB (ACE3JL_19880).
- 6-(Hydroxymethyl)-7,8-dihydropterin <=> 6-Hydroxymethyl-7,8-dihydropterin diphosphate. ATP + 6-(Hydroxymethyl)-7,8-dihydropterin <=> AMP + 6-Hydroxymethyl-7,8-dihydropterin diphosphate (R03503, EC 2.7.6.3). Catalysed by 2-amino-4-hydroxy-6-hydroxymethyldihydropteridine diphosphokinase: folK (ACE3JL_00025).
- 6-(Hydroxymethyl)-7,8-dihydropterin <=> Dihydropteroate. 6-(Hydroxymethyl)-7,8-dihydropterin + 4-Aminobenzoate <=> Dihydropteroate + H2O (R03066, EC 2.5.1.15). Catalysed by dihydropteroate synthase: folP (ACE3JL_03960).
- 6-Hydroxymethyl-7,8-dihydropterin diphosphate <=> Dihydropteroate. 6-Hydroxymethyl-7,8-dihydropterin diphosphate + 4-Aminobenzoate <=> Diphosphate + Dihydropteroate (R03067, EC 2.5.1.15). Catalysed by dihydropteroate synthase: folP.
- S-Methyl-5-thio-D-ribose 1-phosphate <=> S-Methyl-5-thio-D-ribulose 1-phosphate (R04420, EC 5.3.1.23). Catalysed by methylthioribose-1-phosphate isomerase: mtnA (ACE3JL_21225).
- S-Methyl-5-thio-D-ribulose 1-phosphate <=> 2,3-Diketo-5-methylthiopentyl-1-phosphate. S-Methyl-5-thio-D-ribulose 1-phosphate <=> 2,3-Diketo-5-methylthiopentyl-1-phosphate + H2O (R07392, EC 4.2.1.109). Catalysed by methylthioribulose-1-phosphate dehydratase: mtnB (ACE3JL_08235).
- Uroporphyrinogen III <=> Precorrin 2. 2 S-Adenosyl-L-methionine + Uroporphyrinogen III <=> 2 S-Adenosyl-L-homocysteine + Precorrin 2 (R03194, EC 2.1.1.107). Catalysed by uroporphyrin-III C-methyltransferase: cobA (ACE3JL_12930); uroporphyrinogen III methyltransferase / synthase: cobA.
- Cobalt-sirohydrochlorin <=> Cobalt-factor III. Cobalt-sirohydrochlorin + S-Adenosyl-L-methionine <=> Cobalt-factor III + S-Adenosyl-L-homocysteine (R05808, EC 2.1.1.151). Catalysed by precorrin-2/cobalt-factor-2 C20-methyltransferase: cobI (ACE3JL_16545).
- Cobalt-factor III <=> Cobalt-precorrin 4. S-Adenosyl-L-methionine + Cobalt-factor III + Reduced acceptor <=> S-Adenosyl-L-homocysteine + Cobalt-precorrin 4 + Acceptor (R11580, EC 2.1.1.272). Catalysed by cobalt-precorrin 5A hydrolase / cobalt-factor III methyltransferase / precorrin-3B C17-methyltransferase: cobJ (ACE3JL_21405).
- Cobalt-precorrin 4 <=> Cobalt-precorrin 5A. Cobalt-precorrin 4 + S-Adenosyl-L-methionine <=> Cobalt-precorrin 5A + S-Adenosyl-L-homocysteine (R05810, EC 2.1.1.271). Catalysed by precorrin-4/cobalt-precorrin-4 C11-methyltransferase: cobM (ACE3JL_09545).
- Cobalt-precorrin 5A <=> Cobalt-precorrin 5B. Cobalt-precorrin 5A + H2O <=> Cobalt-precorrin 5B + Acetaldehyde (R07772, EC 3.7.1.12). Catalysed by cobalt-precorrin 5A hydrolase / cobalt-factor III methyltransferase / precorrin-3B C17-methyltransferase: cobJ.
- Cobalt-precorrin 5B <=> Cobalt-precorrin 6. Cobalt-precorrin 5B + S-Adenosyl-L-methionine <=> Cobalt-precorrin 6 + S-Adenosyl-L-homocysteine (R07773, EC 2.1.1.195). Catalysed by cobalt-precorrin-5B (C1)-methyltransferase: cbiD (ACE3JL_14385).
- Cobalt-dihydro-precorrin 6 <=> Cobalt-precorrin 7. Cobalt-dihydro-precorrin 6 + S-Adenosyl-L-methionine <=> Cobalt-precorrin 7 + S-Adenosyl-L-homocysteine + CO2 (R07774, EC 2.1.1.196). Catalysed by precorrin-6B C5,15-methyltransferase / cobalt-precorrin-6B C5,C15-methyltransferase: cbiE (ACE3JL_16590).
- Cobalt-precorrin 7 <=> Cobalt-precorrin 8. Cobalt-precorrin 7 + S-Adenosyl-L-methionine <=> Cobalt-precorrin 8 + S-Adenosyl-L-homocysteine (R07775, EC 2.1.1.289). Catalysed by precorrin-6B C5,15-methyltransferase / cobalt-precorrin-6B C5,C15-methyltransferase: cbiE.
- 15-cis-Phytoene <=> 15,9'-dicis-Phytofluene. 15-cis-Phytoene + Plastoquinone <=> 15,9'-dicis-Phytofluene + Plastoquinol (R09653, EC 1.3.5.5). Catalysed by 15-cis-phytoene desaturase: pds (ACE3JL_01730).
- 15,9'-dicis-Phytofluene <=> 9,15,9'-tricis-zeta-Carotene. 15,9'-dicis-Phytofluene + Plastoquinone <=> 9,15,9'-tricis-zeta-Carotene + Plastoquinol (R09654, EC 1.3.5.5). Catalysed by 15-cis-phytoene desaturase: pds.
- 9,9'-dicis-zeta-Carotene <=> 7,9,9'-tricis-Neurosporene. 9,9'-dicis-zeta-Carotene + Quinone <=> 7,9,9'-tricis-Neurosporene + Hydroquinone (R09656, EC 1.3.5.6). Catalysed by zeta-carotene desaturase: zds (ACE3JL_15280).
- 7,9,9'-tricis-Neurosporene <=> 7,9,7',9'-tetracis-Lycopene. 7,9,9'-tricis-Neurosporene + Quinone <=> 7,9,7',9'-tetracis-Lycopene + Hydroquinone (R09658, EC 1.3.5.6). Catalysed by zeta-carotene desaturase: zds.
- 7,9,7',9'-tetracis-Lycopene <=> Lycopene (R07512, EC 5.2.1.13). Catalysed by prolycopene isomerase: crtH (ACE3JL_23885).
- all-trans-Phytofluene <=> all-trans-zeta-Carotene. all-trans-Phytofluene + Acceptor <=> all-trans-zeta-Carotene + Reduced acceptor (R04787, EC 1.3.5.5). Catalysed by 15-cis-phytoene desaturase: pds.
- all-trans-zeta-Carotene <=> all-trans-Neurosporene. all-trans-zeta-Carotene + Reduced acceptor + Oxygen <=> all-trans-Neurosporene + 2 H2O + Acceptor (R04798, EC 1.3.5.6). Catalysed by zeta-carotene desaturase: zds.
- all-trans-Neurosporene <=> Lycopene. all-trans-Neurosporene + Reduced acceptor + Oxygen <=> Lycopene + Acceptor + 2 H2O (R04800, EC 1.3.5.6). Catalysed by zeta-carotene desaturase: zds.
- Precorrin 2 <=> Precorrin 3A. S-Adenosyl-L-methionine + Precorrin 2 <=> S-Adenosyl-L-homocysteine + Precorrin 3A + H+ (R03948, EC 2.1.1.130). Catalysed by precorrin-2/cobalt-factor-2 C20-methyltransferase: cobI.
- Precorrin 3B <=> Precorrin 4. S-Adenosyl-L-methionine + Precorrin 3B <=> S-Adenosyl-L-homocysteine + Precorrin 4 (R05180, EC 2.1.1.131). Catalysed by cobalt-precorrin 5A hydrolase / cobalt-factor III methyltransferase / precorrin-3B C17-methyltransferase: cobJ.
- Precorrin 4 <=> Precorrin 5. S-Adenosyl-L-methionine + Precorrin 4 <=> S-Adenosyl-L-homocysteine + Precorrin 5 (R05181, EC 2.1.1.133). Catalysed by precorrin-4/cobalt-precorrin-4 C11-methyltransferase: cobM.
- Precorrin 6Y <=> Precorrin 8X. 2 S-Adenosyl-L-methionine + Precorrin 6Y <=> 2 S-Adenosyl-L-homocysteine + Precorrin 8X + CO2 (R05149, EC 2.1.1.132). Catalysed by precorrin-6B C5,15-methyltransferase / cobalt-precorrin-6B C5,C15-methyltransferase: cbiE.
- UDP-N-acetyl-alpha-D-glucosamine <=> UDP-3-O-(3-hydroxytetradecanoyl)-N-acetylglucosamine. (3R)-3-Hydroxytetradecanoyl-[acyl-carrier protein] + UDP-N-acetyl-alpha-D-glucosamine <=> Acyl-carrier protein + UDP-3-O-(3-hydroxytetradecanoyl)-N-acetylglucosamine (R04567, EC 2.3.1.129). Catalysed by UDP-N-acetylglucosamine acyltransferase: lpxA (ACE3JL_10625).
- UDP-3-O-(3-hydroxytetradecanoyl)-N-acetylglucosamine <=> UDP-3-O-(3-hydroxytetradecanoyl)-D-glucosamine. UDP-3-O-(3-hydroxytetradecanoyl)-N-acetylglucosamine + H2O <=> UDP-3-O-(3-hydroxytetradecanoyl)-D-glucosamine + Acetate (R04587, EC 3.5.1.108). Catalysed by UDP-3-O-[3-hydroxymyristoyl] N-acetylglucosamine deacetylase: lpxC (ACE3JL_06155).
- UDP-3-O-(3-hydroxytetradecanoyl)-D-glucosamine <=> UDP-2,3-bis(3-hydroxytetradecanoyl)glucosamine. UDP-3-O-(3-hydroxytetradecanoyl)-D-glucosamine + (3R)-3-Hydroxytetradecanoyl-[acyl-carrier protein] <=> UDP-2,3-bis(3-hydroxytetradecanoyl)glucosamine + Acyl-carrier protein (R04550, EC 2.3.1.191). Catalysed by UDP-3-O-[3-hydroxymyristoyl] glucosamine N-acyltransferase: lpxD (ACE3JL_14890).
- UDP-2,3-bis(3-hydroxytetradecanoyl)glucosamine + Lipid X <=> Lipid A disaccharide. UDP-2,3-bis(3-hydroxytetradecanoyl)glucosamine + Lipid X <=> UDP + Lipid A disaccharide (R04606, EC 2.4.1.182). Catalysed by lipid-A-disaccharide synthase: lpxB (ACE3JL_10630).
- D-Ribulose 1,5-bisphosphate <=> 2-Phosphoglycolate + 3-Phospho-D-glycerate. D-Ribulose 1,5-bisphosphate + Oxygen <=> 3-Phospho-D-glycerate + 2-Phosphoglycolate (R03140, EC 4.1.1.39). Catalysed by ribulose-bisphosphate carboxylase small chain: ACE3JL_02565.
- 2-Phosphoglycolate <=> Glycolate. 2-Phosphoglycolate + H2O <=> Glycolate + Orthophosphate (R01334, EC 3.1.3.18). Catalysed by phosphoglycolate phosphatase: ACE3JL_11705.
- Glycolate + Oxygen <=> Glyoxylate + Hydrogen peroxide (R00475, EC 1.1.3.15). Catalysed by glycolate dehydrogenase FAD-linked subunit: glcD (ACE3JL_09405).
- Enoylglutaryl-[acp] methyl ester <=> Glutaryl-[acp] methyl ester. Enoylglutaryl-[acp] methyl ester + NADPH + H+ <=> Glutaryl-[acp] methyl ester + NADP+ (R10118, EC 1.3.1.10). Catalysed by enoyl-[acyl-carrier protein] reductase I: fabI.
- Enoylpimeloyl-[acp] methyl ester <=> Pimeloyl-[acyl-carrier protein] methyl ester. Enoylpimeloyl-[acp] methyl ester + NADPH + H+ <=> Pimeloyl-[acyl-carrier protein] methyl ester + NADP+ (R10122, EC 1.3.1.10). Catalysed by enoyl-[acyl-carrier protein] reductase I: fabI.
- GTP <=> 2,5-Diamino-6-(5-phospho-D-ribosylamino)pyrimidin-4(3H)-one. GTP + 4 H2O <=> Formate + 2,5-Diamino-6-(5-phospho-D-ribosylamino)pyrimidin-4(3H)-one + 2 Orthophosphate (R00425, EC 3.5.4.25). Catalysed by 3,4-dihydroxy 2-butanone 4-phosphate synthase / GTP cyclohydrolase II: ribBA (ACE3JL_20375).
- 2,5-Diamino-6-(5-phospho-D-ribosylamino)pyrimidin-4(3H)-one <=> 5-Amino-6-(5'-phosphoribosylamino)uracil. 2,5-Diamino-6-(5-phospho-D-ribosylamino)pyrimidin-4(3H)-one + H2O <=> 5-Amino-6-(5'-phosphoribosylamino)uracil + Ammonia (R03459, EC 3.5.4.26). Catalysed by diaminohydroxyphosphoribosylaminopyrimidine deaminase / 5-amino-6-(5-phosphoribosylamino)uracil reductase: ribD (ACE3JL_21140).
- 5-Amino-6-(5'-phosphoribosylamino)uracil <=> 5-Amino-6-(5'-phospho-D-ribitylamino)uracil. 5-Amino-6-(5'-phospho-D-ribitylamino)uracil + NADP+ <=> 5-Amino-6-(5'-phosphoribosylamino)uracil + NADPH + H+ (R03458, EC 1.1.1.193). Catalysed by diaminohydroxyphosphoribosylaminopyrimidine deaminase / 5-amino-6-(5-phosphoribosylamino)uracil reductase: ribD.
- D-Ribulose 5-phosphate <=> L-3,4-Dihydroxybutan-2-one 4-phosphate. D-Ribulose 5-phosphate <=> L-3,4-Dihydroxybutan-2-one 4-phosphate + Formate (R07281, EC 4.1.99.12). Catalysed by 3,4-dihydroxy 2-butanone 4-phosphate synthase / GTP cyclohydrolase II: ribBA.
- 5-Amino-6-(1-D-ribitylamino)uracil + L-3,4-Dihydroxybutan-2-one 4-phosphate <=> 6,7-Dimethyl-8-(D-ribityl)lumazine. 5-Amino-6-(1-D-ribitylamino)uracil + L-3,4-Dihydroxybutan-2-one 4-phosphate <=> 6,7-Dimethyl-8-(D-ribityl)lumazine + 2 H2O + Orthophosphate (R04457, EC 2.5.1.78). Catalysed by 6,7-dimethyl-8-ribityllumazine synthase: ribH (ACE3JL_07515).
- 1-Deoxy-D-xylulose 5-phosphate + Iminoglycine + Thiocarboxy-[sulfur-carrier protein] <=> 2-[(2R,5Z)-2-Carboxy-4-methylthiazol-5(2H)-ylidene]ethyl phosphate. 1-Deoxy-D-xylulose 5-phosphate + Iminoglycine + Thiocarboxy-[sulfur-carrier protein] <=> 2-[(2R,5Z)-2-Carboxy-4-methylthiazol-5(2H)-ylidene]ethyl phosphate + Sulfur-carrier protein + 2 H2O (R10247, EC 2.8.1.10). Catalysed by thiazole synthase: thiO (ACE3JL_14735).
- Aminoimidazole ribotide <=> 4-Amino-2-methyl-5-(phosphooxymethyl)pyrimidine. Aminoimidazole ribotide + S-Adenosyl-L-methionine <=> 4-Amino-2-methyl-5-(phosphooxymethyl)pyrimidine + 5'-Deoxyadenosine + L-Methionine + Formate + CO (R03472, EC 4.1.99.17). Catalysed by phosphomethylpyrimidine synthase: thiC (ACE3JL_05715).
- Thiamin monophosphate <=> Thiamin diphosphate. ATP + Thiamin monophosphate <=> ADP + Thiamin diphosphate (R00617, EC 2.7.4.16). Catalysed by thiamine-monophosphate kinase: thiL (ACE3JL_01830).
- L-Homoserine <=> O-Phospho-L-homoserine. ATP + L-Homoserine <=> ADP + O-Phospho-L-homoserine (R01771, EC 2.7.1.39). Catalysed by homoserine kinase: thrB (ACE3JL_08805).
- L-Homocysteine <=> L-Methionine. 5-Methyltetrahydrofolate + L-Homocysteine <=> Tetrahydrofolate + L-Methionine (R00946, EC 2.1.1.13). Catalysed by 5-methyltetrahydrofolate--homocysteine methyltransferase: metH (ACE3JL_14105).
- Oxaloacetate + Propanoyl-CoA <=> 2-Methylcitrate. 2-Methylcitrate + CoA <=> Propanoyl-CoA + Oxaloacetate + H2O (R00931, EC 2.3.3.5). Catalysed by 2-methylcitrate synthase: ACE3JL_17310.
- (Z)-But-2-ene-1,2,3-tricarboxylate <=> (2S,3R)-3-Hydroxybutane-1,2,3-tricarboxylate. (2S,3R)-3-Hydroxybutane-1,2,3-tricarboxylate <=> (Z)-But-2-ene-1,2,3-tricarboxylate + H2O (R04425, EC 4.2.1.99). Catalysed by aconitate hydratase 2 / 2-methylisocitrate dehydratase: acnB.
- N-Acetyl-L-glutamate <=> N-Acetyl-L-glutamate 5-phosphate. ATP + N-Acetyl-L-glutamate <=> ADP + N-Acetyl-L-glutamate 5-phosphate (R02649, EC 2.7.2.8). Catalysed by acetylglutamate kinase: argB (ACE3JL_20400).
- N-Acetyl-L-glutamate 5-phosphate <=> N-Acetyl-L-glutamate 5-semialdehyde. N-Acetyl-L-glutamate 5-semialdehyde + Orthophosphate + NADP+ <=> N-Acetyl-L-glutamate 5-phosphate + NADPH + H+ (R03443, EC 1.2.1.38). Catalysed by N-acetyl-gamma-glutamyl-phosphate reductase: argC (ACE3JL_12400).
- Indoleglycerol phosphate <=> Indole. Indoleglycerol phosphate <=> Indole + D-Glyceraldehyde 3-phosphate (R02340, EC 4.2.1.20). Catalysed by tryptophan synthase alpha chain: trpA.
- 3-Methyl-2-oxobutanoic acid <=> 2-Dehydropantoate. 5,10-Methylenetetrahydrofolate + 3-Methyl-2-oxobutanoic acid + H2O <=> Tetrahydrofolate + 2-Dehydropantoate (R01226, EC 2.1.2.11). Catalysed by 3-methyl-2-oxobutanoate hydroxymethyltransferase: panB (ACE3JL_08870).
- Pantetheine 4'-phosphate <=> Dephospho-CoA. ATP + Pantetheine 4'-phosphate <=> Diphosphate + Dephospho-CoA (R03035, EC 2.7.7.3). Catalysed by pantetheine-phosphate adenylyltransferase: coaD (ACE3JL_03945).
- Acetyl phosphate <=> Acetyl-CoA. Acetyl-CoA + Orthophosphate <=> CoA + Acetyl phosphate (R00230, EC 2.3.1.8). Catalysed by phosphate acetyltransferase: pta (ACE3JL_06005).
- Acetate <=> Acetyl-CoA. ATP + Acetate + CoA <=> AMP + Diphosphate + Acetyl-CoA (R00235, EC 6.2.1.1). Catalysed by acetyl-CoA synthetase: acs (ACE3JL_13955).
- Pyridoxine phosphate <=> Pyridoxal phosphate. Pyridoxine phosphate + Oxygen <=> Hydrogen peroxide + Pyridoxal phosphate (R00278, EC 1.4.3.5). Catalysed by pyridoxamine 5'-phosphate oxidase: pdxH (ACE3JL_14355).
- Erythromycin C <=> Erythromycin. S-Adenosyl-L-methionine + Erythromycin C <=> S-Adenosyl-L-homocysteine + Erythromycin (R05520, EC 2.1.1.254). Catalysed by erythromycin 3''-O-methyltransferase: ACE3JL_05035.
- Erythromycin D <=> Erythromycin B. S-Adenosyl-L-methionine + Erythromycin D <=> S-Adenosyl-L-homocysteine + Erythromycin B (R05532, EC 2.1.1.254). Catalysed by erythromycin 3''-O-methyltransferase: ACE3JL_05035.
- IMP <=> Inosine. IMP + H2O <=> Inosine + Orthophosphate (R01126, EC 3.1.3.5). Catalysed by 5'/3'-nucleotidase: surE (ACE3JL_14780).
- AMP <=> Adenosine. AMP + H2O <=> Adenosine + Orthophosphate (R00183, EC 3.1.3.5). Catalysed by 5'/3'-nucleotidase: surE.
- Thiamin monophosphate <=> Thiamine. Thiamin monophosphate + H2O <=> Thiamine + Orthophosphate (R02135, EC 3.1.3.100). Catalysed by ribosome biogenesis GTPase / thiamine phosphate phosphatase: rsgA (ACE3JL_22220).
- Orotate + 5-Phospho-alpha-D-ribose 1-diphosphate <=> Orotidine 5'-phosphate. Orotidine 5'-phosphate + Diphosphate <=> Orotate + 5-Phospho-alpha-D-ribose 1-diphosphate (R01870, EC 2.4.2.10). Catalysed by orotate phosphoribosyltransferase: pyrE (ACE3JL_11100).
- Orotidine 5'-phosphate <=> UMP. Orotidine 5'-phosphate <=> UMP + CO2 (R00965, EC 4.1.1.23). Catalysed by orotidine-5'-phosphate decarboxylase: pyrF (ACE3JL_21200).
- 5-Amino-6-(1-D-ribitylamino)uracil <=> 5-Amino-5-(4-hydroxybenzyl)-6-(D-ribitylimino)-5,6-dihydrouracil. 5-Amino-6-(1-D-ribitylamino)uracil + L-Tyrosine + S-Adenosyl-L-methionine <=> 5-Amino-5-(4-hydroxybenzyl)-6-(D-ribitylimino)-5,6-dihydrouracil + Iminoglycine + L-Methionine + 5'-Deoxyadenosine (R12161, EC 2.5.1.147). Catalysed by 5-amino-6-(D-ribitylamino)uracil---L-tyrosine 4-hydroxyphenyl transferase: cofH (ACE3JL_20870).
- 7,8-Diaminononanoate <=> Dethiobiotin. ATP + 7,8-Diaminononanoate + CO2 <=> ADP + Orthophosphate + Dethiobiotin (R03182, EC 6.3.3.3). Catalysed by dethiobiotin synthetase: bioD.
- L-Threonine <=> 2-Oxobutanoate. L-Threonine <=> 2-Oxobutanoate + Ammonia (R00996, EC 4.3.1.19). Catalysed by threonine dehydratase: ilvA (ACE3JL_12515).
- dTMP <=> dTDP. ATP + dTMP <=> ADP + dTDP (R02094, EC 2.7.4.9). Catalysed by dTMP kinase: tmk (ACE3JL_23700).
- dTDP <=> dTTP. ATP + dTDP <=> ADP + dTTP (R02093, EC 2.7.4.6). Catalysed by nucleoside-diphosphate kinase: ndk.
- (2R)-3-Sulfolactate <=> 3-Sulfopyruvate. (2R)-3-Sulfolactate + NAD+ <=> 3-Sulfopyruvate + NADH + H+ (R07136, EC 1.1.1.37). Catalysed by malate dehydrogenase: mdh.
- L-Tyrosine <=> 3-(4-Hydroxyphenyl)pyruvate. L-Tyrosine + 2-Oxoglutarate <=> 3-(4-Hydroxyphenyl)pyruvate + L-Glutamate (R00734, EC 2.6.1.9). Catalysed by histidinol-phosphate aminotransferase: hisC.
- L-Aspartate <=> beta-Alanine. L-Aspartate <=> beta-Alanine + CO2 (R00489, EC 4.1.1.11). Catalysed by aspartate 1-decarboxylase: panD (ACE3JL_10950).
- O-Phospho-L-homoserine <=> L-Threonine. O-Phospho-L-homoserine + H2O <=> L-Threonine + Orthophosphate (R01466, EC 4.2.3.1). Catalysed by threonine synthase: thrC (ACE3JL_13980), thrC (ACE3JL_14425).
- Dephospho-CoA <=> CoA. ATP + Dephospho-CoA <=> ADP + CoA (R00130, EC 2.7.1.24). Catalysed by dephospho-CoA kinase: coaE (ACE3JL_03635).
- GTP <=> (8S)-3',8-Cyclo-7,8-dihydroguanosine 5'-triphosphate. GTP + S-Adenosyl-L-methionine + Reduced acceptor <=> (8S)-3',8-Cyclo-7,8-dihydroguanosine 5'-triphosphate + 5'-Deoxyadenosine + L-Methionine + Acceptor (R09394, EC 4.1.99.22). Catalysed by GTP 3',8-cyclase: moaA (ACE3JL_15140).
- (8S)-3',8-Cyclo-7,8-dihydroguanosine 5'-triphosphate <=> Precursor Z. (8S)-3',8-Cyclo-7,8-dihydroguanosine 5'-triphosphate + H2O <=> Precursor Z + Diphosphate (R11372, EC 4.6.1.17). Catalysed by cyclic pyranopterin monophosphate synthase: moaC (ACE3JL_02960).
- Molybdopterin <=> Adenylated molybdopterin. ATP + Molybdopterin <=> Diphosphate + Adenylated molybdopterin (R09726, EC 2.7.7.75). Catalysed by molybdopterin adenylyltransferase: ACE3JL_23725.
- L-Serine <=> Pyruvate. L-Serine <=> Pyruvate + Ammonia (R00220, EC 4.3.1.19). Catalysed by threonine dehydratase: ilvA.
- dTDP-glucose <=> dTDP-4-oxo-6-deoxy-D-glucose. dTDP-glucose <=> dTDP-4-oxo-6-deoxy-D-glucose + H2O (R06513, EC 4.2.1.46). Catalysed by dTDP-glucose 4,6-dehydratase: rfbB (ACE3JL_18530).
- L-Histidine <=> Hercynine. L-Histidine + 3 S-Adenosyl-L-methionine + H+ <=> Hercynine + 3 S-Adenosyl-L-homocysteine (R01169, EC 2.1.1.44). Catalysed by L-histidine Nalpha-methyltransferase: egtD (ACE3JL_05215).
- (S)-Malate <=> Pyruvate + CO2. (S)-Malate + NADP+ <=> Pyruvate + CO2 + NADPH + H+ (R00216, EC 1.1.1.40). Catalysed by malate dehydrogenase (oxaloacetate-decarboxylating)(NADP+): ACE3JL_15855.
- (R)-2-Methylmalate <=> 2-Methylmaleate. (R)-2-Methylmalate <=> 2-Methylmaleate + H2O (R03896, EC 4.2.1.35). Catalysed by 3-isopropylmalate/(R)-2-methylmalate dehydratase large subunit: leuC; 3-isopropylmalate/(R)-2-methylmalate dehydratase small subunit: leuD.
- 2-Methylmaleate <=> D-erythro-3-Methylmalate. 2-Methylmaleate + H2O <=> D-erythro-3-Methylmalate (R03898, EC 4.2.1.35). Catalysed by 3-isopropylmalate/(R)-2-methylmalate dehydratase large subunit: leuC; 3-isopropylmalate/(R)-2-methylmalate dehydratase small subunit: leuD.
- UDP-alpha-D-galactose <=> UDP-glucose. UDP-glucose <=> UDP-alpha-D-galactose (R00291, EC 5.1.3.2). Catalysed by UDP-glucose 4-epimerase: galE (ACE3JL_18960).
- (S)-1-Pyrroline-5-carboxylate <=> L-Proline. L-Proline + NAD+ <=> (S)-1-Pyrroline-5-carboxylate + NADH + H+ (R01248, EC 1.5.1.2). Catalysed by pyrroline-5-carboxylate reductase: proC.
- GMP <=> Guanosine. GMP + H2O <=> Guanosine + Orthophosphate (R01227, EC 3.1.3.5). Catalysed by 5'/3'-nucleotidase: surE.
- 3-Phospho-D-glycerate <=> 3-Phosphonooxypyruvate. 3-Phospho-D-glycerate + NAD+ <=> 3-Phosphonooxypyruvate + NADH + H+ (R01513, EC 1.1.1.95). Catalysed by D-3-phosphoglycerate dehydrogenase / 2-oxoglutarate reductase: serA (ACE3JL_17190).
- L-Arogenate <=> L-Phenylalanine. L-Arogenate <=> L-Phenylalanine + H2O + CO2 (R00691, EC 4.2.1.51). Catalysed by prephenate dehydratase: pheA.
- gamma-L-Glutamyl-L-cysteine <=> Glutathione. ATP + gamma-L-Glutamyl-L-cysteine + Glycine <=> ADP + Orthophosphate + Glutathione (R00497, EC 6.3.2.3). Catalysed by glutathione synthase: gshB (ACE3JL_11970).
- Starch <=> D-Glucose 1-phosphate. Starch + Orthophosphate <=> Amylose + D-Glucose 1-phosphate (R02111, EC 2.4.1.1). Catalysed by 4-alpha-glucanotransferase: malQ (ACE3JL_17450).
- UDP-N-acetyl-alpha-D-glucosamine <=> UDP-N-acetyl-D-mannosamine (R00420, EC 5.1.3.14). Catalysed by UDP-N-acetylglucosamine 2-epimerase (non-hydrolysing): wecB (ACE3JL_16685).
- Ubiquinone + NADH + H+ => Ubiquinol + NAD+. Ubiquinone + NADH + H+ + 4 H+ <=> Ubiquinol + NAD+ + 4 H+ (R11945, EC 7.1.1.2). Catalysed by NAD(P)H-quinone oxidoreductase subunit 1: nuoH (ACE3JL_11105); NAD(P)H-quinone oxidoreductase subunit 3: ndhC (ACE3JL_00645); NAD(P)H-quinone oxidoreductase subunit 4L: nuoK (ACE3JL_11120), nuoK (ACE3JL_11145), nuoK (ACE3JL_20980); NAD(P)H-quinone oxidoreductase subunit 5: ACE3JL_00640; NAD(P)H-quinone oxidoreductase subunit K: ndhK (ACE3JL_00650); NAD(P)H-quinone oxidoreductase subunit L: ndhL (ACE3JL_11695).
- Plastoquinol + Oxidized plastocyanin => Plastoquinone + Reduced plastocyanin. Plastoquinol + 2 Oxidized plastocyanin + 2 H+ <=> Plastoquinone + 2 Reduced plastocyanin + 4 H+ (R03817, EC 7.1.1.6). Catalysed by cytochrome b6-f complex iron-sulfur subunit: petC (ACE3JL_20535).
- Plastoquinone + H2O => Plastoquinol + Oxygen. 2 H2O + 2 Plastoquinone + 4 hn <=> Oxygen + 2 Plastoquinol (R09503, EC 1.10.3.9). Catalysed by photosystem II P680 reaction center D2 protein: psbD (ACE3JL_00525), psbD (ACE3JL_07910).
- Reduced plastocyanin + Oxidized ferredoxin => Oxidized plastocyanin + Reduced ferredoxin. Reduced plastocyanin + Oxidized ferredoxin + hn <=> Oxidized plastocyanin + Reduced ferredoxin (R09542, EC 1.97.1.12). Catalysed by photosystem I P700 chlorophyll a apoprotein A1: psaA (ACE3JL_13120); photosystem I P700 chlorophyll a apoprotein A2: psaB (ACE3JL_13125); photosystem I iron-sulfur center: psaC (ACE3JL_13960).
- 2-Oxoadipate <=> Glutaryl-CoA. 2-Oxoadipate + CoA + NAD+ <=> Glutaryl-CoA + CO2 + NADH + H+ (R01933, EC 1.2.1.-). Catalysed by dihydrolipoyl dehydrogenase: lpdA.
- (2E)-Octadecenoyl-[acp] <=> Octadecanoyl-[acyl-carrier protein]. (2E)-Octadecenoyl-[acp] + NADH + H+ <=> Octadecanoyl-[acyl-carrier protein] + NAD+ (R07765, EC 1.3.1.9). Catalysed by enoyl-[acyl-carrier protein] reductase I: fabI.
- Octanoic acid <=> [Lipoyl-carrier protein E2]-N6-octanoyl-L-lysine. ATP + Octanoic acid + Lipoyl-carrier protein E2 <=> [Lipoyl-carrier protein E2]-N6-octanoyl-L-lysine + AMP + Diphosphate (R12429, EC 6.3.1.20). Catalysed by lipoate---protein ligase: ACE3JL_00520.
- (R)-3-Hydroxybutanoyl-CoA <=> Poly-beta-hydroxybutyrate. n (R)-3-Hydroxybutanoyl-CoA <=> Poly-beta-hydroxybutyrate + n CoA (R04254, EC 2.3.1.304). Catalysed by poly[(R)-3-hydroxyalkanoate] polymerase subunit PhaE: phaE (ACE3JL_05595).
- Propanoyl-CoA <=> Propanoyl phosphate. Propanoyl-CoA + Orthophosphate <=> Propanoyl phosphate + CoA (R00921, EC 2.3.1.8). Catalysed by phosphate acetyltransferase: pta.
- L-Glutamate <=> L-Glutamine. L-Glutamine + H2O <=> L-Glutamate + Ammonia (R00256, EC 3.5.1.2, 6.3.5.5). Catalysed by carbamoyl-phosphate synthase large subunit: carB; carbamoyl-phosphate synthase small subunit: carA; phosphoribosylformylglycinamidine synthase subunit PurQ / glutaminase: purQ.
- L-Glutamate <=> D-Glutamate (R00260, EC 5.1.1.3). Catalysed by glutamate racemase: murI (ACE3JL_10975).
